AGORA2 Vallitalea sp S15: Transport, extracellular (part 1 of 2)
Organism: Vallitalea sp S15
136 reactions and 162 genes.

reaction | equation | compartment | EC | gene rule | PMID
12DGR180ti: 1,2 diacylglycerol transport (extracellular to cytoplasm, n-C18:0) | 1,2-Diacyl-sn-glycerol (dioctadecanoyl, n-C18:0) [extracellular space] -> 1,2-Diacyl-sn-glycerol (dioctadecanoyl, n-C18:0) [cytosol] | several | - | - | -
26DAPt2r: meso-2,6-Diaminoheptanedioate transport via proton symport, reversible | meso-2,6-Diaminoheptanedioate [extracellular space] + H+ [extracellular space] <-> meso-2,6-Diaminoheptanedioate [cytosol] + H+ [cytosol] | several | - | - | -
ACALDt: Acetaldehyde Reversible Transport | Acetaldehyde [extracellular space] <-> Acetaldehyde [cytosol] | several | - | - | -
ACETONEt2: Acetone Transport via Proton Symport | Acetone [extracellular space] + H+ [extracellular space] <-> Acetone [cytosol] + H+ [cytosol] | several | - | - | -
ACGApts: N-Acetyl-D-glucosamine transport via PEP:Pyr PTS | N-acetyl-D-glucosamine [extracellular space] + Phosphoenolpyruvate [cytosol] -> N-acetyl-D-glucosamine 6-phosphate(2-) [cytosol] + Pyruvate [cytosol] | several | 2.7.1.69 | (C1Y58_RS22795 or C1Y58_RS18225) and (C1Y58_RS00235 or C1Y58_RS08625 or C1Y58_RS22785 or C1Y58_RS03505) and C1Y58_RS03480 and (C1Y58_RS22795 or C1Y58_RS18225) | -
ACtr: acetate transporter | Acetate [extracellular space] <-> Acetate [cytosol] | several | - | - | -
ADNCNT3tc: Adenosine Transport Cnt3 | Adenosine [extracellular space] + H+ [extracellular space] <-> Adenosine [cytosol] + H+ [cytosol] | several | - | C1Y58_RS11180 | -
ADOCBLabc: Adenosylcobalamin transport via ABC system | Adenosylcobalamin [extracellular space] + ATP [cytosol] + H2O [cytosol] -> Adenosylcobalamin [cytosol] + ADP [cytosol] + H+ [cytosol] + phosphate [cytosol] | several | - | C1Y58_RS23565 and unknown gene and C1Y58_RS23895 | -
ALAASPabc: L-alanyl-L-aspartate transport via ABC system | L-alanyl-L-aspartate [extracellular space] + ATP [cytosol] + H2O [cytosol] -> ADP [cytosol] + L-alanyl-L-aspartate [cytosol] + H+ [cytosol] + phosphate [cytosol] | several | - | (C1Y58_RS22665 or C1Y58_RS09065 or C1Y58_RS22640 or C1Y58_RS04365 or C1Y58_RS01895 or C1Y58_RS09165) or (C1Y58_RS22655 or C1Y58_RS22630 or C1Y58_RS09055 or C1Y58_RS01905 or C1Y58_RS09175) or (C1Y58_RS09170 or C1Y58_RS09060 or C1Y58_RS04370 or C1Y58_RS22660 or C1Y58_RS22635 or C1Y58_RS01900) or (C1Y58_RS22645 or C1Y58_RS13845 or C1Y58_RS13800 or C1Y58_RS09045 or C1Y58_RS13840 or C1Y58_RS22620 or C1Y58_RS09185 or C1Y58_RS10000) | -
ALAGLNabc: L-alanyl-L-glutamine transport via ABC system | L-alanyl-L-glutamine [extracellular space] + ATP [cytosol] + H2O [cytosol] -> ADP [cytosol] + L-alanyl-L-glutamine [cytosol] + H+ [cytosol] + phosphate [cytosol] | several | - | (C1Y58_RS22665 or C1Y58_RS09065 or C1Y58_RS04365 or C1Y58_RS22640 or C1Y58_RS09165 or C1Y58_RS01895) or (C1Y58_RS22630 or C1Y58_RS22655 or C1Y58_RS09175 or C1Y58_RS01905 or C1Y58_RS09055) or (C1Y58_RS04370 or C1Y58_RS09060 or C1Y58_RS09170 or C1Y58_RS01900 or C1Y58_RS22635 or C1Y58_RS22660) or (C1Y58_RS09045 or C1Y58_RS13800 or C1Y58_RS22645 or C1Y58_RS13845 or C1Y58_RS09185 or C1Y58_RS10000 or C1Y58_RS22620 or C1Y58_RS13840) | -
ALAGLUabc: L-alanyl-L-glutamate transport via ABC system | L-alanyl-L-glutamate [extracellular space] + ATP [cytosol] + H2O [cytosol] -> ADP [cytosol] + L-alanyl-L-glutamate [cytosol] + H+ [cytosol] + phosphate [cytosol] | several | - | (C1Y58_RS09065 or C1Y58_RS22665 or C1Y58_RS01895 or C1Y58_RS09165 or C1Y58_RS22640 or C1Y58_RS04365) or (C1Y58_RS22655 or C1Y58_RS22630 or C1Y58_RS09175 or C1Y58_RS01905 or C1Y58_RS09055) or (C1Y58_RS09170 or C1Y58_RS09060 or C1Y58_RS04370 or C1Y58_RS22660 or C1Y58_RS22635 or C1Y58_RS01900) or (C1Y58_RS13845 or C1Y58_RS22645 or C1Y58_RS13800 or C1Y58_RS09045 or C1Y58_RS13840 or C1Y58_RS22620 or C1Y58_RS09185 or C1Y58_RS10000) | -
ALAGLYabc: L-alanylglycine transport via ABC system | L-alanylglycine [extracellular space] + ATP [cytosol] + H2O [cytosol] -> ADP [cytosol] + L-alanylglycine [cytosol] + H+ [cytosol] + phosphate [cytosol] | several | - | (C1Y58_RS22665 or C1Y58_RS09065 or C1Y58_RS22640 or C1Y58_RS04365 or C1Y58_RS01895 or C1Y58_RS09165) or (C1Y58_RS22630 or C1Y58_RS22655 or C1Y58_RS09055 or C1Y58_RS01905 or C1Y58_RS09175) or (C1Y58_RS09170 or C1Y58_RS04370 or C1Y58_RS09060 or C1Y58_RS22660 or C1Y58_RS01900 or C1Y58_RS22635) or (C1Y58_RS10000 or C1Y58_RS09185 or C1Y58_RS22620 or C1Y58_RS13840 or C1Y58_RS09045 or C1Y58_RS13800 or C1Y58_RS13845 or C1Y58_RS22645) | -
ALAHISabc: L-alanyl-L-histidine transport via ABC system | L-alanyl-L-histidine [extracellular space] + ATP [cytosol] + H2O [cytosol] -> ADP [cytosol] + L-alanyl-L-histidine [cytosol] + H+ [cytosol] + phosphate [cytosol] | several | - | (C1Y58_RS22665 or C1Y58_RS09065 or C1Y58_RS09165 or C1Y58_RS01895 or C1Y58_RS04365 or C1Y58_RS22640) or (C1Y58_RS22655 or C1Y58_RS22630 or C1Y58_RS01905 or C1Y58_RS09175 or C1Y58_RS09055) or (C1Y58_RS09170 or C1Y58_RS09060 or C1Y58_RS04370 or C1Y58_RS22660 or C1Y58_RS22635 or C1Y58_RS01900) or (C1Y58_RS09185 or C1Y58_RS10000 or C1Y58_RS22620 or C1Y58_RS13840 or C1Y58_RS09045 or C1Y58_RS13800 or C1Y58_RS13845 or C1Y58_RS22645) | -
ALALEUabc: L-alanyl-L-leucine transport via ABC system | L-alanyl-L-leucine [extracellular space] + ATP [cytosol] + H2O [cytosol] -> ADP [cytosol] + L-alanyl-L-leucine [cytosol] + H+ [cytosol] + phosphate [cytosol] | several | - | (C1Y58_RS09165 or C1Y58_RS01895 or C1Y58_RS04365 or C1Y58_RS22640 or C1Y58_RS09065 or C1Y58_RS22665) or (C1Y58_RS09055 or C1Y58_RS09175 or C1Y58_RS01905 or C1Y58_RS22630 or C1Y58_RS22655) or (C1Y58_RS04370 or C1Y58_RS09060 or C1Y58_RS09170 or C1Y58_RS01900 or C1Y58_RS22635 or C1Y58_RS22660) or (C1Y58_RS09045 or C1Y58_RS13800 or C1Y58_RS13845 or C1Y58_RS22645 or C1Y58_RS09185 or C1Y58_RS10000 or C1Y58_RS22620 or C1Y58_RS13840) | -
ALATHRabc: L-alanyl-L-threonine transport via ABC system | L-alanyl-L-threonine [extracellular space] + ATP [cytosol] + H2O [cytosol] -> ADP [cytosol] + L-alanyl-L-threonine [cytosol] + H+ [cytosol] + phosphate [cytosol] | several | - | (C1Y58_RS09065 or C1Y58_RS22665 or C1Y58_RS04365 or C1Y58_RS22640 or C1Y58_RS09165 or C1Y58_RS01895) or (C1Y58_RS09055 or C1Y58_RS09175 or C1Y58_RS01905 or C1Y58_RS22655 or C1Y58_RS22630) or (C1Y58_RS09060 or C1Y58_RS04370 or C1Y58_RS09170 or C1Y58_RS22635 or C1Y58_RS01900 or C1Y58_RS22660) or (C1Y58_RS13840 or C1Y58_RS22620 or C1Y58_RS10000 or C1Y58_RS09185 or C1Y58_RS13845 or C1Y58_RS22645 or C1Y58_RS13800 or C1Y58_RS09045) | -
ARBTpts: arbutin transport via PEP:Pyr PTS | Arbutin [extracellular space] + Phosphoenolpyruvate [cytosol] -> Arbutin 6-phosphate [cytosol] + Pyruvate [cytosol] | several | - | unknown gene and (C1Y58_RS08625 or C1Y58_RS00235 or C1Y58_RS22785 or C1Y58_RS03505) and C1Y58_RS03480 and unknown genes | -
ARBabc: L-arabinose transport via ABC system | L-arabinose [extracellular space] + ATP [cytosol] + H2O [cytosol] -> ADP [cytosol] + L-arabinose [cytosol] + H+ [cytosol] + phosphate [cytosol] | several | 3.6.3.17 | ((C1Y58_RS17270 or C1Y58_RS08540 or C1Y58_RS02725 or C1Y58_RS26185 or C1Y58_RS14620 or C1Y58_RS07900 or C1Y58_RS00495) and (C1Y58_RS02720 or C1Y58_RS23295 or C1Y58_RS14615 or C1Y58_RS17275) and (C1Y58_RS02730 or C1Y58_RS17280 or C1Y58_RS23300 or C1Y58_RS13790 or C1Y58_RS07895)) or C1Y58_RS14730 or C1Y58_RS05665 or C1Y58_RS05660 | -
ARSENBabc: arsenobetaine transport in via ABC system | Arsenobetaine [extracellular space] + ATP [cytosol] + H2O [cytosol] -> ADP [cytosol] + Arsenobetaine [cytosol] + H+ [cytosol] + phosphate [cytosol] | several | - | unknown genes and C1Y58_RS20560 | -
ASNt2r: L-asparagine reversible transport via proton symport | L-asparagine [extracellular space] + H+ [extracellular space] <-> L-asparagine [cytosol] + H+ [cytosol] | several | - | - | -
BTNabc: Biotin transport via ABC system | ATP [cytosol] + Biotin [extracellular space] + H2O [cytosol] -> ADP [cytosol] + Biotin [cytosol] + H+ [cytosol] + phosphate [cytosol] | several | - | C1Y58_RS09325 | -
BUTt2r: Butyrate Transport via Proton Symport, Reversible | Butyrate [extracellular space] + H+ [extracellular space] <-> Butyrate [cytosol] + H+ [cytosol] | several | - | - | -
CAt4i: Calcium transport via proton antiport, irreversible | calcium(2+) [extracellular space] + H+ [cytosol] -> calcium(2+) [cytosol] + H+ [extracellular space] | several | - | - | -
CBL1abc: Cob(1)alamin transport via ABC system | ATP [cytosol] + Cob(I)alamin [extracellular space] + H2O [cytosol] -> ADP [cytosol] + Cob(I)alamin [cytosol] + H+ [cytosol] + phosphate [cytosol] | several | 3.6.3.33 | C1Y58_RS23895 and unknown genes and C1Y58_RS23565 | -
CBL2abc: Cob(II)alamin transport via ABC system | ATP [cytosol] + Cob(II)alamin [extracellular space] + H2O [cytosol] -> ADP [cytosol] + Cob(II)alamin [cytosol] + H+ [cytosol] + phosphate [cytosol] | several | - | C1Y58_RS23895 and unknown gene and C1Y58_RS23565 | -
CD2abc1: cadmium transport out via ABC system | ATP [cytosol] + Cadmium [cytosol] + H2O [cytosol] -> ADP [cytosol] + Cadmium [extracellular space] + H+ [cytosol] + phosphate [cytosol] | several | 3.6.3.3, 3.6.3.46 | C1Y58_RS11590 or C1Y58_RS05320 or C1Y58_RS18125 or C1Y58_RS25100 | -
CGLYabc: L-cysteinylglycine transport via ABC system | ATP [cytosol] + L-cysteinylglycine [extracellular space] + H2O [cytosol] -> ADP [cytosol] + L-cysteinylglycine [cytosol] + H+ [cytosol] + phosphate [cytosol] | several | - | (C1Y58_RS09065 or C1Y58_RS22665 or C1Y58_RS22640 or C1Y58_RS04365 or C1Y58_RS01895 or C1Y58_RS09165) or (C1Y58_RS01905 or C1Y58_RS09175 or C1Y58_RS09055 or C1Y58_RS22630 or C1Y58_RS22655) or (C1Y58_RS22660 or C1Y58_RS01900 or C1Y58_RS22635 or C1Y58_RS09170 or C1Y58_RS04370 or C1Y58_RS09060) or (C1Y58_RS13800 or C1Y58_RS09045 or C1Y58_RS13845 or C1Y58_RS22645 or C1Y58_RS10000 or C1Y58_RS09185 or C1Y58_RS13840 or C1Y58_RS22620) | -
CHLt2r: choline transport via proton symport, reversible | Choline [extracellular space] + H+ [extracellular space] <-> Choline [cytosol] + H+ [cytosol] | several | - | C1Y58_RS13650 or C1Y58_RS16395 or C1Y58_RS13865 | -
CO2t: CO2 Transporter via Diffusion | CO2 [extracellular space] <-> CO2 [cytosol] | several | - | - | -
COBALTt5: cobalt transport in/out via permease (no H+) | Co2+ [cytosol] <-> Co2+ [extracellular space] | several | - | C1Y58_RS02805 | -
CRO4t3: chromate transport out via proton antiport | chromate [cytosol] + H+ [extracellular space] <-> chromate [extracellular space] + H+ [cytosol] | several | - | C1Y58_RS20435 | -
CTBTabc: Crotono-betaine ABC transport | ATP [cytosol] + crotonobetaine [extracellular space] + H2O [cytosol] -> ADP [cytosol] + crotonobetaine [cytosol] + H+ [cytosol] + phosphate [cytosol] | several | - | unknown genes and C1Y58_RS20560 | -
CYTDt2r: Cytidine Transport in via Proton Symport, Reversible | Cytidine [extracellular space] + H+ [extracellular space] <-> Cytidine [cytosol] + H+ [cytosol] | several | - | C1Y58_RS11180 | -
DADNt2r: deoxyadenosine transport in via proton symport reversible | 2-deoxyadenosine [extracellular space] + H+ [extracellular space] <-> 2-deoxyadenosine [cytosol] + H+ [cytosol] | several | - | unknown gene and C1Y58_RS11180 | -
DCYTt2r: deoxycytidine transport in via proton symport reversible | Deoxycytidine [extracellular space] + H+ [extracellular space] <-> Deoxycytidine [cytosol] + H+ [cytosol] | several | - | C1Y58_RS11180 | -
DEXTRINabc: Dextrin uptake via ABC transporter | ATP [cytosol] + Dextrin [extracellular space] + H2O [cytosol] -> ADP [cytosol] + Dextrin [cytosol] + H+ [cytosol] + phosphate [cytosol] | several | - | - | -
DGSNt2: deoxyguanosine transport in via proton symport | Deoxyguanosine [extracellular space] + H+ [extracellular space] -> Deoxyguanosine [cytosol] + H+ [cytosol] | several | - | C1Y58_RS11180 | -
DINSt2: deoxyinosine transport in via proton symport | Deoxyinosine [extracellular space] + H+ [extracellular space] -> Deoxyinosine [cytosol] + H+ [cytosol] | several | - | C1Y58_RS11180 | -
DRIBabc: Deoxyribose transport via ABC system | ATP [cytosol] + 2-deoxy-D-ribose [extracellular space] + H2O [cytosol] -> ADP [cytosol] + 2-deoxy-D-ribose [cytosol] + H+ [cytosol] + phosphate [cytosol] | several | - | C1Y58_RS10920 and (C1Y58_RS21865 or C1Y58_RS24390 or C1Y58_RS08930 or C1Y58_RS10925) and (C1Y58_RS19000 or C1Y58_RS21860 or C1Y58_RS08935 or C1Y58_RS11630 or C1Y58_RS24385 or C1Y58_RS10930 or C1Y58_RS04730) and C1Y58_RS10935 | -
DURIt2: deoxyuridine transport in via proton symport | Deoxyuridine [extracellular space] + H+ [extracellular space] -> Deoxyuridine [cytosol] + H+ [cytosol] | several | - | C1Y58_RS11180 | -
D_LACt2: D-Lactate Transport via Proton Symport | H+ [extracellular space] + D-lactate [extracellular space] <-> H+ [cytosol] + D-lactate [cytosol] | several | - | - | -
ETHAt2: Ethanolamine transport in via proton symport | Ethanolamine [extracellular space] + H+ [extracellular space] -> Ethanolamine [cytosol] + H+ [cytosol] | several | - | C1Y58_RS18715 | -
ETOHt2r: ethanol reversible transport via proton symport | Ethanol [extracellular space] + H+ [extracellular space] <-> Ethanol [cytosol] + H+ [cytosol] | several | - | - | -
FE2abc: iron (II) transport via ABC system | ATP [cytosol] + Fe2+ [extracellular space] + H2O [cytosol] -> ADP [cytosol] + Fe2+ [cytosol] + H+ [cytosol] + phosphate [cytosol] | several | - | C1Y58_RS03545 or C1Y58_RS03550 or C1Y58_RS17590 or C1Y58_RS20515 | -
FE3abc: iron (III) transport via ABC system | ATP [cytosol] + Fe3+ [extracellular space] + H2O [cytosol] -> ADP [cytosol] + Fe3+ [cytosol] + H+ [cytosol] + phosphate [cytosol] | several | 3.6.3.30 | - | -
FOLt: Folate Transport via Proton Symport | Folate [extracellular space] + H+ [extracellular space] <-> Folate [cytosol] + H+ [cytosol] | several | - | - | -
FORt2r: formate transport in via proton symport | Formate [extracellular space] + H+ [extracellular space] <-> Formate [cytosol] + H+ [cytosol] | several | - | C1Y58_RS06335 | -
FRUpts: D-fructose transport via PEP:Pyr PTS | D-Fructose [extracellular space] + Phosphoenolpyruvate [cytosol] -> D-Fructose 1-phosphate [cytosol] + Pyruvate [cytosol] | several | - | C1Y58_RS03485 and C1Y58_RS03485 and C1Y58_RS03480 and C1Y58_RS03485 and (C1Y58_RS00235 or C1Y58_RS08625 or C1Y58_RS03505 or C1Y58_RS22785) | -
FUMt2r: fumarate reversible transport via symport | Fumarate [extracellular space] + H+ [extracellular space] <-> Fumarate [cytosol] + H+ [cytosol] | several | - | C1Y58_RS13335 or C1Y58_RS04095 or C1Y58_RS06480 or C1Y58_RS04065 | -
GALTpts: Galactitol transport via PEP:Pyr PTS | galactitol [extracellular space] + Phosphoenolpyruvate [cytosol] -> Galactitol 1-phosphate [cytosol] + Pyruvate [cytosol] | several | - | (C1Y58_RS08625 or C1Y58_RS00235 or C1Y58_RS03505 or C1Y58_RS22785) and C1Y58_RS03480 and unknown genes | -
GALabc: D-galactose transport via ABC system | ATP [cytosol] + D-Galactose [extracellular space] + H2O [cytosol] -> ADP [cytosol] + D-Galactose [cytosol] + H+ [cytosol] + phosphate [cytosol] | several | 3.6.3.17 | (C1Y58_RS00095 or C1Y58_RS00080) and C1Y58_RS00090 and C1Y58_RS00085 | -
GAMpts: D-glucosamine transport via PEP:Pyr PTS | D-Glucosamine [extracellular space] + Phosphoenolpyruvate [cytosol] -> D-Glucosamine 6-phosphate [cytosol] + Pyruvate [cytosol] | several | - | C1Y58_RS03480 and (C1Y58_RS22785 or C1Y58_RS03505 or C1Y58_RS00235 or C1Y58_RS08625) | -
GBBTNabc: gbbtn[c] ABC transport | ATP [cytosol] + gamma-butyrobetaine [extracellular space] + H2O [cytosol] -> ADP [cytosol] + gamma-butyrobetaine [cytosol] + H+ [cytosol] + phosphate [cytosol] | several | - | unknown genes and C1Y58_RS20560 | -
GLCabc: D-glucose transport via ABC system | ATP [cytosol] + D-glucose [extracellular space] + H2O [cytosol] -> ADP [cytosol] + D-glucose [cytosol] + H+ [cytosol] + phosphate [cytosol] | several | 3.6.3.17 | ((C1Y58_RS23300 or C1Y58_RS07895 or C1Y58_RS13790 or C1Y58_RS17280 or C1Y58_RS02730) and (C1Y58_RS00495 or C1Y58_RS07900 or C1Y58_RS26185 or C1Y58_RS14620 or C1Y58_RS17270 or C1Y58_RS02725 or C1Y58_RS08540) and (C1Y58_RS23295 or C1Y58_RS17275 or C1Y58_RS14615 or C1Y58_RS02720)) or C1Y58_RS14730 | -
GLCpts: D-glucose transport via PEP:Pyr PTS | D-glucose [extracellular space] + Phosphoenolpyruvate [cytosol] -> D-Glucose 6-phosphate [cytosol] + Pyruvate [cytosol] | several | - | (C1Y58_RS08625 or C1Y58_RS00235 or C1Y58_RS22785 or C1Y58_RS03505) and unknown gene and C1Y58_RS03480 and unknown genes | -
GLUt2r: L-glutamate transport via proton symport, reversible | L-glutamate [extracellular space] + H+ [extracellular space] <-> L-glutamate [cytosol] + H+ [cytosol] | several | - | C1Y58_RS09030 | -
GLYASNabc: Glycyl-L-asparagine transport via ABC system | ATP [cytosol] + Glycyl-L-asparagine [extracellular space] + H2O [cytosol] -> ADP [cytosol] + Glycyl-L-asparagine [cytosol] + H+ [cytosol] + phosphate [cytosol] | several | - | (C1Y58_RS22640 or C1Y58_RS04365 or C1Y58_RS01895 or C1Y58_RS09165 or C1Y58_RS09065 or C1Y58_RS22665) or (C1Y58_RS22655 or C1Y58_RS22630 or C1Y58_RS01905 or C1Y58_RS09175 or C1Y58_RS09055) or (C1Y58_RS22660 or C1Y58_RS01900 or C1Y58_RS22635 or C1Y58_RS09170 or C1Y58_RS04370 or C1Y58_RS09060) or (C1Y58_RS13800 or C1Y58_RS09045 or C1Y58_RS13845 or C1Y58_RS22645 or C1Y58_RS09185 or C1Y58_RS10000 or C1Y58_RS13840 or C1Y58_RS22620) | -
GLYASPabc: Glycyl-L-aspartate transport via ABC system | ATP [cytosol] + Glycyl-L-aspartate [extracellular space] + H2O [cytosol] -> ADP [cytosol] + Glycyl-L-aspartate [cytosol] + H+ [cytosol] + phosphate [cytosol] | several | - | (C1Y58_RS09165 or C1Y58_RS01895 or C1Y58_RS04365 or C1Y58_RS22640 or C1Y58_RS22665 or C1Y58_RS09065) or (C1Y58_RS01905 or C1Y58_RS09175 or C1Y58_RS09055 or C1Y58_RS22655 or C1Y58_RS22630) or (C1Y58_RS01900 or C1Y58_RS22635 or C1Y58_RS22660 or C1Y58_RS04370 or C1Y58_RS09060 or C1Y58_RS09170) or (C1Y58_RS13800 or C1Y58_RS09045 or C1Y58_RS13845 or C1Y58_RS22645 or C1Y58_RS10000 or C1Y58_RS09185 or C1Y58_RS13840 or C1Y58_RS22620) | -
GLYBabc: Glycine betaine transport via ABC system | ATP [cytosol] + glycine betaine [extracellular space] + H2O [cytosol] -> ADP [cytosol] + glycine betaine [cytosol] + H+ [cytosol] + phosphate [cytosol] | several | - | unknown genes and C1Y58_RS20560) or (C1Y58_RS06680 or C1Y58_RS11460) or (C1Y58_RS10825 or C1Y58_RS11450) or C1Y58_RS20560 | -
GLYC3Pabc: sn-Glycerol 3-phosphate transport via ABC system | ATP [cytosol] + Glycerol 3-phosphate [extracellular space] + H2O [cytosol] -> ADP [cytosol] + Glycerol 3-phosphate [cytosol] + H+ [cytosol] + phosphate [cytosol] | several | 3.6.3.20 | C1Y58_RS23370 or C1Y58_RS13655 | -
GLYCYSabc: Gly-Cys ABC transporter | ATP [cytosol] + Gly-Cys [extracellular space] + H2O [cytosol] -> ADP [cytosol] + Gly-Cys [cytosol] + H+ [cytosol] + phosphate [cytosol] | several | - | (C1Y58_RS22640 or C1Y58_RS04365 or C1Y58_RS01895 or C1Y58_RS09165 or C1Y58_RS22665 or C1Y58_RS09065) or (C1Y58_RS09175 or C1Y58_RS01905 or C1Y58_RS09055 or C1Y58_RS22655 or C1Y58_RS22630) or (C1Y58_RS22660 or C1Y58_RS22635 or C1Y58_RS01900 or C1Y58_RS09170 or C1Y58_RS09060 or C1Y58_RS04370) or (C1Y58_RS22620 or C1Y58_RS13840 or C1Y58_RS09185 or C1Y58_RS10000 or C1Y58_RS13845 or C1Y58_RS22645 or C1Y58_RS09045 or C1Y58_RS13800) | -
GLYGLNabc: Glycyl-L-glutamine transport via ABC system | ATP [cytosol] + Glycyl-L-glutamine [extracellular space] + H2O [cytosol] -> ADP [cytosol] + Glycyl-L-glutamine [cytosol] + H+ [cytosol] + phosphate [cytosol] | several | - | (C1Y58_RS09065 or C1Y58_RS22665 or C1Y58_RS04365 or C1Y58_RS22640 or C1Y58_RS09165 or C1Y58_RS01895) or (C1Y58_RS01905 or C1Y58_RS09175 or C1Y58_RS09055 or C1Y58_RS22655 or C1Y58_RS22630) or (C1Y58_RS09170 or C1Y58_RS04370 or C1Y58_RS09060 or C1Y58_RS22660 or C1Y58_RS01900 or C1Y58_RS22635) or (C1Y58_RS22620 or C1Y58_RS13840 or C1Y58_RS10000 or C1Y58_RS09185 or C1Y58_RS22645 or C1Y58_RS13845 or C1Y58_RS09045 or C1Y58_RS13800) | -
GLYGLUabc: Glycyl-L-glutamate transport via ABC system | ATP [cytosol] + Glycyl-L-glutamate [extracellular space] + H2O [cytosol] -> ADP [cytosol] + Glycyl-L-glutamate [cytosol] + H+ [cytosol] + phosphate [cytosol] | several | - | (C1Y58_RS22640 or C1Y58_RS04365 or C1Y58_RS01895 or C1Y58_RS09165 or C1Y58_RS22665 or C1Y58_RS09065) or (C1Y58_RS22630 or C1Y58_RS22655 or C1Y58_RS09175 or C1Y58_RS01905 or C1Y58_RS09055) or (C1Y58_RS01900 or C1Y58_RS22635 or C1Y58_RS22660 or C1Y58_RS04370 or C1Y58_RS09060 or C1Y58_RS09170) or (C1Y58_RS13845 or C1Y58_RS22645 or C1Y58_RS13800 or C1Y58_RS09045 or C1Y58_RS13840 or C1Y58_RS22620 or C1Y58_RS10000 or C1Y58_RS09185) | -
GLYLEUPEPT1tc: Transport of Glycylleucine by the Apical Pept1 Amino Acid Transporters | Glycylleucine [extracellular space] + H+ [extracellular space] -> Glycylleucine [cytosol] + H+ [cytosol] | several | - | (C1Y58_RS01895 or C1Y58_RS09165 or C1Y58_RS22640 or C1Y58_RS04365 or C1Y58_RS22665 or C1Y58_RS09065) or (C1Y58_RS09175 or C1Y58_RS01905 or C1Y58_RS09055 or C1Y58_RS22630 or C1Y58_RS22655) or (C1Y58_RS09060 or C1Y58_RS04370 or C1Y58_RS09170 or C1Y58_RS22635 or C1Y58_RS01900 or C1Y58_RS22660) or (C1Y58_RS13840 or C1Y58_RS22620 or C1Y58_RS10000 or C1Y58_RS09185 or C1Y58_RS22645 or C1Y58_RS13845 or C1Y58_RS13800 or C1Y58_RS09045) | -